bin33.mdl (vicru93/Community-scale-metabolic-modelling-in-AD): One carbon pool by folate
Organism: an organism or community that the file does not name
9 reactions and 11 genes.
The model file names no subsystems; reactions are grouped by the subsystem or pathway that their identifiers have in BiGG, VMH, KEGG or MetaCyc, so a group may be only a fragment of its pathway.

- NADP + 5-10-Methylenetetrahydrofolate ⇌ NADPH + 5-10-Methenyltetrahydrofolate in the cytosol. 5,10-methylenetetrahydrofolate:NADP+ oxidoreductase (EC 1.5.1.5), encoded by bin33.fa_assembly.RAST.CDS.1564.
- H2O + 5-10-Methenyltetrahydrofolate ⇌ H+ + 10-Formyltetrahydrofolate in the cytosol. 5,10-Methenyltetrahydrofolate 5-hydrolase(decyclizing) (EC 3.5.4.9), encoded by bin33.fa_assembly.RAST.CDS.1564.
- NH3 + 5-10-Methenyltetrahydrofolate → 2 H+ + 5-Formiminotetrahydrofolate in the cytosol. 5-Formiminotetrahydrofolate ammonia-lyase (cyclizing) (EC 4.3.1.4), encoded by bin33.fa_assembly.RAST.CDS.1602_mRNA and bin33.fa_assembly.RAST.CDS.1602.
- 2 H+ + Tetrahydrofolate + N-Formyl-GAR ⇌ H2O + 5-10-Methenyltetrahydrofolate + GAR in the cytosol. rxn03005 (EC 2.1.2.2), encoded by bin33.fa_assembly.RAST.CDS.813_mRNA and bin33.fa_assembly.RAST.CDS.813.
- H2O + 5-10-Methenyltetrahydrofolate ⇌ H+ + 5-Formyltetrahydrofolate in the cytosol. S-Aminomethyldihydrolipoylprotein:(6S)-tetrahydrofolate aminomethyltransferase (ammonia-forming) (EC 2.1.2.10), encoded by bin33.fa_assembly.RAST.CDS.536 and bin33.fa_assembly.RAST.CDS.536_mRNA.
- ATP + 5-Formyltetrahydrofolate → ADP + Phosphate + 5-10-Methenyltetrahydrofolate in the cytosol. 5-Formyltetrahydrofolate cyclo-ligase (ADP-forming) (EC 6.3.3.2), encoded by bin33.fa_assembly.RAST.CDS.793 and bin33.fa_assembly.RAST.CDS.793_mRNA.
- Folate + NADPH + H+ → NADP + Dihydrofolate in the cytosol. Dihydrofolate:NADP+ oxidoreductase (EC 1.5.1.3), no gene assigned.
- NADPH + H+ + Dihydrofolate → NADP + Tetrahydrofolate in the cytosol. 5,6,7,8-Tetrahydrofolate:NADP+ oxidoreductase (EC 1.5.1.3), no gene assigned.
- ATP + Formate + Tetrahydrofolate → ADP + Phosphate + 10-Formyltetrahydrofolate in the cytosol. Formate:tetrahydrofolate ligase (ADP-forming) (EC 6.3.4.3), encoded by bin33.fa_assembly.RAST.CDS.1603 and bin33.fa_assembly.RAST.CDS.1603_mRNA.